One subsystem of 1504823.0 (lanl/friendlyNets), a genome-scale metabolic model of bacterium LF-3: 4 reactions and 5 genes.
The model file names no subsystems; reactions are grouped by the subsystem or pathway that their identifiers have in BiGG, VMH, KEGG or MetaCyc, so a group may be only a fragment of its pathway.

1. L-cysteinylglycine dipeptidase, EC 3.4.11.1, 3.4.11.2, 3.4.11.23
   H2O + Cys-Gly <=> Glycine + L-Cysteine  (cytosol)
   Genes: MDA1353627.1 or MDA1352991.1

2. gamma-L-Glutamyl-L-cysteine:glycine ligase (ADP-forming), EC 6.3.2.3
   ATP + Glycine + gamma-Glutamylcysteine => ADP + Phosphate + GSH + H+  (cytosol)
   Genes: MDA1353306.1

3. Glutathione:hydrogen-peroxide oxidoreductase, EC 1.11.1.9
   H2O2 + 2 GSH => Oxidized glutathione + 2 H2O  (cytosol)
   Genes: MDA1354196.1

4. glutathione:NADP+ oxidoreductase, EC 1.6.4.2, 1.8.1.7
   NADP + 2 GSH <=> NADPH + H+ + Oxidized glutathione  (cytosol)
   Genes: MDA1353390.1

Subsystem: Glutathione metabolism